Lactobacillus brevis ATCC 14869 = DSM 20054 (Tjmoutinho/Lactobacillus): Galactose metabolism
Organism: Levilactobacillus brevis ATCC 14869 = DSM 20054
13 reactions and 8 genes.
The model file names no subsystems; reactions are grouped by the subsystem or pathway that their identifiers have in BiGG, VMH, KEGG or MetaCyc, so a group may be only a fragment of its pathway.

1. UDPglucose 4-epimerase, EC 5.1.3.2
   UDP-glucose <-> UDP-galactose  (cytosol)
   Genes: 649758_._4_._peg_._1030

2. UTP:alpha-D-galactose-1-phosphate uridylyltransferase, EC 2.7.7.10
   UTP + D-Galactose 1-phosphate <-> PPi + UDP-galactose  (cytosol)
   Genes: 649758_._4_._peg_._1029

3. D-Galactose 6-phosphate ketol-isomerase, EC 5.3.1.26
   6-Phospho-D-galactose <-> D-Tagatose 6-phosphate  (cytosol)
   Genes: 649758_._4_._peg_._865

4. UTP:D-Tagatose 6-phosphate 1-phosphotransferase, EC 2.7.1.11
   UTP + D-Tagatose 6-phosphate <-> UDP + H+ + D-Tagatose 1,6-biphosphate  (cytosol)
   Genes: 649758_._4_._peg_._837 or 649758_._4_._peg_._97

5. CTP:D-Tagatose 6-phosphate 1-phosphotransferase, EC 2.7.1.11
   CTP + D-Tagatose 6-phosphate <-> H+ + CDP + D-Tagatose 1,6-biphosphate  (cytosol)
   Genes: 649758_._4_._peg_._837 or 649758_._4_._peg_._97

6. ATP:D-tagatose-6-phosphate 1-phosphotransferase, EC 2.7.1.11, 2.7.1.144, 2.7.1.56
   ATP + D-Tagatose 6-phosphate <-> ADP + H+ + D-Tagatose 1,6-biphosphate  (cytosol)
   Genes: (649758_._4_._peg_._837 or 649758_._4_._peg_._97) or 649758_._4_._peg_._1031

7. ITP:D-Tagatose 6-phosphate 1-phosphotransferase, EC 2.7.1.11
   ITP + D-Tagatose 6-phosphate <-> H+ + IDP + D-Tagatose 1,6-biphosphate  (cytosol)
   Genes: 649758_._4_._peg_._837 or 649758_._4_._peg_._97

8. a-galactosidase (stachyose), EC 3.2.1.22
   H2O + Stachyose -> Galactose + Melitose  (cytosol)
   Genes: 649758_._4_._peg_._882

9. melibiose galactohydrolase, EC 3.2.1.22
   H2O + Melibiose <-> D-Glucose + Galactose  (cytosol)
   Genes: 649758_._4_._peg_._882

10. ATP:D-galactose 1-phosphotransferase, EC 2.7.1.6
   ATP + Galactose <-> ADP + H+ + D-Galactose 1-phosphate  (cytosol)
   Genes: 649758_._4_._peg_._1031

11. Raffinose galactohydrolase, EC 3.2.1.22
   H2O + Melitose -> Sucrose + Galactose  (cytosol)
   Genes: 649758_._4_._peg_._882

12. sucrose glucohydrolase, EC 3.2.1.10, 3.2.1.20, 3.2.1.48
   H2O + Sucrose -> D-Glucose + D-Fructose  (cytosol)
   Genes: 649758_._4_._peg_._1442

13. rxn03838, EC 3.2.1.22
   H2O + Manninotriose -> Galactose + Melibiose  (cytosol)
   Genes: 649758_._4_._peg_._882

Genes: 649758_._4_._peg_._837, 649758_._4_._peg_._97, 649758_._4_._peg_._1031, 649758_._4_._peg_._1030, 649758_._4_._peg_._1442, 649758_._4_._peg_._865, 649758_._4_._peg_._882, 649758_._4_._peg_._1029